One subsystem of Lahtvee2016 - Automatically generated model for S. cerevisiae - temp38_2 (BioModels MODEL1511100029), a genome-scale metabolic model of Saccharomyces cerevisiae: 3 reactions.

1. (DL)-glycerol-3-phosphatase 2, EC 3.1.3.-
   thiamin monophosphate + H2O -> thiamin + phosphate  (cytosol)

2. Thiamine pyrophosphokinase, EC 2.7.6.2
   ATP + thiamin -> AMP + thiamin diphosphate  (cytosol)

3. Thiamin phosphate kinase, EC 2.7.4.16
   ATP + thiamin monophosphate <-> ADP + thiamin diphosphate  (cytosol)

Subsystem: Thiamine (vitamin B1) metabolism